Lysine degradation in an organism or community that the file does not name
Subsystem of Model Exported from COBRA Toolbox (duartetorreserick/Genome-scale_metabolic_reconstruction), a genome-scale metabolic model of an organism or community that the file does not name. It holds 3 reactions and 1 gene.
The model file names no subsystems; reactions are grouped by the subsystem or pathway that their identifiers have in BiGG, VMH, KEGG or MetaCyc, so a group may be only a fragment of its pathway.

reaction | equation | compartment | EC | gene rule | PMID
1.5.1.8-RXN | H+ + NADPH + 2-oxoglutarate + L-lysine => H2O + L-saccharopine + NADP+ | cytosol | 1.5.1.8 | G_PHVUL.003G126300 | -
1.5.1.9-RXN | H2O + L-saccharopine + NAD+ => H+ + (S)-2-amino-6-oxohexanoate + L-glutamate + NADH | cytosol | 1.5.1.9 | G_PHVUL.003G126300 | -
L-2-Aminoadipate-6-semialdehyde:NAD+ 6-oxidoreductase | H2O + (S)-2-amino-6-oxohexanoate + NAD+ => 2 H+ + NADH + L-2-aminoadipate | cytosol | 1.2.1.31 | - | -